Nucleotide Salvage Pathway in an organism or community that the file does not name
Subsystem of NparisiiERTm3 (maureencarey/paradigm), a genome-scale metabolic model of an organism or community that the file does not name. It holds 39 reactions and 17 genes.
The model file names no subsystems; reactions are grouped by the subsystem or pathway that their identifiers have in BiGG, VMH, KEGG or MetaCyc, so a group may be only a fragment of its pathway.

1. Adenosine kinase, EC 2.7.1.20, 2.7.1.74
   Adenosine + ATP -> ADP + AMP + H+  (cytosol)
   Genes: NEQG_00679-t26_1-p1 or NEQG_02543-t26_1-p1

2. Deoxyadenylate kinase, EC 2.7.4.11, 2.7.4.3, 2.7.4.13
   ATP + DAMP -> ADP + DADP  (cytosol)
   Genes: (NEQG_00679-t26_1-p1 and NEQG_00679-t26_1-p1) or NEQG_00679-t26_1-p1 or NEQG_01267-t26_1-p1

3. Nucleoside-diphosphate kinase (ATP:dADP), EC 2.7.4.6
   ATP + DADP -> ADP + DATP  (cytosol)
   Genes: NEQG_00679-t26_1-p1 or NEQG_01745-t26_1-p1

4. Nucleoside-triphosphatase (GTP), EC 3.6.1.5, 3.6.5.1, 3.6.5.3, 3.6.5.6, 3.6.5.2, 3.6.5.4, 3.6.1.15, 3.6.5.5
   GTP + H2O -> GDP + H+ + Phosphate  (cytosol)
   Genes: NEQG_02344-t26_1-p1

5. Nucleoside triphosphate pyrophosphorylase (xtp), EC 3.6.1.66, 3.6.1.-
   H2O + XTP -> H+ + Diphosphate + Xanthosine 5'-phosphate  (cytosol)
   Genes: NEQG_02344-t26_1-p1

6. Adentylate kinase (GTP), EC 2.7.4.10, 2.7.4.4
   AMP + GTP -> ADP + GDP  (cytosol)
   Genes: NEQG_00679-t26_1-p1

7. AMP nucleosidase, EC 3.2.2.4
   AMP + H2O -> Adenine + Alpha-D-Ribose 5-phosphate  (cytosol)
   Genes: NEQG_01250-t26_1-p1

8. Ap4A synthetase, EC 2.7.7
   2 ATP + H+ -> P1,P4-Bis(5'-adenosyl) tetraphosphate + Diphosphate  (cytosol)
   Genes: NEQG_02142-t26_1-p1

9. Cytosine deaminase, EC 3.5.4.1
   Cytosine + H2O + H+ -> Ammonium + Uracil  (cytosol)
   Genes: NEQG_01491-t26_1-p1

10. Nucleoside-diphosphate kinase (ATP:GDP), EC 2.7.4.6
   ATP + GDP -> ADP + GTP  (cytosol)
   Genes: NEQG_00679-t26_1-p1 or NEQG_01745-t26_1-p1

11. Nucleoside-diphosphate kinase (ATP:UDP), EC 2.7.4.6
   ATP + UDP -> ADP + UTP  (cytosol)
   Genes: NEQG_00679-t26_1-p1 or NEQG_01745-t26_1-p1

12. Nucleoside triphosphate pyrophosphorylase (utp), EC 3.6.1.8, 3.6.1.9
   H2O + UTP -> H+ + Diphosphate + UMP  (cytosol)
   Genes: NEQG_02344-t26_1-p1

13. UMP kinase, EC 2.7.4.22, 2.7.4.14, 2.7.4.4
   ATP + UMP -> ADP + UDP  (cytosol)
   Genes: NEQG_00069-t26_1-p1

14. Ribonucleoside-diphosphate reductase (GDP), EC 1.17.4.1
   GDP + Reduced thioredoxin -> DGDP + H2O + Oxidized thioredoxin  (cytosol)
   Genes: (NEQG_00821-t26_1-p1 and NEQG_02129-t26_1-p1) or NEQG_00821-t26_1-p1 or NEQG_02129-t26_1-p1

15. Nucleoside-diphosphate kinase (ATP:dGDP), EC 2.7.4.6
   ATP + DGDP -> ADP + DGTP  (cytosol)
   Genes: NEQG_00679-t26_1-p1 or NEQG_01745-t26_1-p1

16. Nucleoside triphosphate pyrophosphorylase (dgtp), EC 3.6.1.9, 3.6.1.-, 3.6.1.19
   DGTP + H2O -> DGMP + H+ + Diphosphate  (cytosol)
   Genes: NEQG_02344-t26_1-p1

17. Deoxyguanylate kinase (dGMP:ATP), EC 2.7.4.13, 2.7.4.12, 2.7.4.8
   ATP + DGMP -> ADP + DGDP  (cytosol)
   Genes: NEQG_00399-t26_1-p1

18. Nucleoside triphosphatase  dGTP, EC 3.6.1.15
   DGTP + H2O -> DGDP + H+ + Phosphate  (cytosol)
   Genes: NEQG_02344-t26_1-p1

19. Adenylate kinase, EC 2.7.4.3
   AMP + ATP -> 2 ADP  (cytosol)
   Genes: NEQG_00679-t26_1-p1

20. Adentylate kinase (ITP)
   AMP + ITP -> ADP + IDP  (cytosol)
   Genes: NEQG_00679-t26_1-p1

21. Cytidylate kinase (CMP), EC 2.7.4.25, 2.7.4.14
   ATP + CMP -> ADP + CDP  (cytosol)
   Genes: NEQG_00069-t26_1-p1

22. Nucleoside-diphosphate kinase (ATP:CDP), EC 2.7.4.6
   ATP + CDP -> ADP + CTP  (cytosol)
   Genes: NEQG_00679-t26_1-p1 or NEQG_01745-t26_1-p1

23. Nucleoside-triphosphatase (CTP), EC 3.6.1.5, 3.6.1.15
   CTP + H2O -> CDP + H+ + Phosphate  (cytosol)
   Genes: NEQG_02344-t26_1-p1

24. Ribonucleoside-diphosphate reductase (CDP), EC 1.17.4.1
   CDP + Reduced thioredoxin -> DCDP + H2O + Oxidized thioredoxin  (cytosol)
   Genes: (NEQG_00821-t26_1-p1 and NEQG_02129-t26_1-p1) or NEQG_00821-t26_1-p1 or NEQG_02129-t26_1-p1

25. Nucleoside-diphosphate kinase (ATP:dCDP), EC 2.7.4.6
   ATP + DCDP -> ADP + DCTP  (cytosol)
   Genes: NEQG_00679-t26_1-p1 or NEQG_01745-t26_1-p1

26. DCTP deaminase, EC 3.5.4.13
   DCTP + H2O + H+ -> DUTP + Ammonium  (cytosol)
   Genes: NEQG_00738-t26_1-p1

27. DUTP diphosphatase, EC 3.6.1.23, 3.6.1.9, 3.6.1.-
   DUTP + H2O -> DUMP + H+ + Diphosphate  (cytosol)
   Genes: NEQG_01542-t26_1-p1 or NEQG_02344-t26_1-p1

28. Uridylate kinase (dUMP), EC 2.7.4.9, 2.7.4.13, 2.7.4.4
   ATP + DUMP -> ADP + DUDP  (cytosol)
   Genes: NEQG_00069-t26_1-p1

29. Nucleoside-diphosphate kinase (ATP:dUDP), EC 2.7.4.6
   ATP + DUDP -> ADP + DUTP  (cytosol)
   Genes: NEQG_00679-t26_1-p1 or NEQG_01745-t26_1-p1

30. Thymidylate synthase, EC 2.1.1.45
   DUMP + 5,10-Methylenetetrahydrofolate -> 7,8-Dihydrofolate + DTMP  (cytosol)
   Genes: NEQG_00636-t26_1-p1

31. DTMP kinase, EC 2.7.4.9, 2.7.4.13, 2.7.4.12
   ATP + DTMP -> ADP + DTDP  (cytosol)
   Genes: NEQG_00084-t26_1-p1

32. Nucleoside-diphosphate kinase (ATP:dTDP), EC 2.7.4.6
   ATP + DTDP -> ADP + DTTP  (cytosol)
   Genes: NEQG_00679-t26_1-p1 or NEQG_01745-t26_1-p1

33. Cytidylate kinase (dCMP), EC 2.7.4.25, 2.7.4.13, 2.7.4.14
   ATP + DCMP -> ADP + DCDP  (cytosol)
   Genes: NEQG_00069-t26_1-p1

34. Nucleoside triphosphate pyrophosphorylase (gtp), EC 3.6.1.8, 3.6.1.9, 3.6.1.-
   GTP + H2O -> GMP + H+ + Diphosphate  (cytosol)
   Genes: NEQG_02344-t26_1-p1

35. Guanylate kinase (GMP:ATP), EC 2.7.4.8
   ATP + GMP -> ADP + GDP  (cytosol)
   Genes: NEQG_00399-t26_1-p1

36. Nucleoside triphosphate pyrophosphorylase (itp), EC 3.6.1.8, 3.6.1.9, 3.6.1.-
   H2O + ITP -> H+ + IMP + Diphosphate  (cytosol)
   Genes: NEQG_02344-t26_1-p1

37. Ribonucleoside-diphosphate reductase (ADP), EC 1.17.4.1
   ADP + Reduced thioredoxin -> DADP + H2O + Oxidized thioredoxin  (cytosol)
   Genes: (NEQG_00821-t26_1-p1 and NEQG_02129-t26_1-p1) or NEQG_00821-t26_1-p1 or NEQG_02129-t26_1-p1

38. Ribonucleoside-diphosphate reductase (UDP), EC 1.17.4.1
   Reduced thioredoxin + UDP -> DUDP + H2O + Oxidized thioredoxin  (cytosol)
   Genes: (NEQG_00821-t26_1-p1 and NEQG_02129-t26_1-p1) or NEQG_00821-t26_1-p1 or NEQG_02129-t26_1-p1

39. Pyruvate kinase(3), EC 2.7.1.40
   GDP + H+ + Phosphoenolpyruvate -> GTP + Pyruvate  (cytosol)
   Genes: NEQG_00880-t26_1-p1